Fructose and mannose metabolism in Corynebacterium argentoratense DSM 44202
Subsystem of 1348662.3 (emmamglass/ProbioticsAndWomensHealth), a genome-scale metabolic model of Corynebacterium argentoratense DSM 44202. It holds 11 reactions and 14 genes.
The model file names no subsystems; reactions are grouped by the subsystem or pathway that their identifiers have in BiGG, VMH, KEGG or MetaCyc, so a group may be only a fragment of its pathway.
The model names genes by KEGG entries, such as caz:CARG_01790. These are probably homologs, not this organism's own genes.

1. D-Mannose 6-phosphate 1,6-phosphomutase, EC 5.4.2.8
   D-Mannose1-phosphate <=> D-mannose-6-phosphate  (cytosol)
   Genes: caz:CARG_01790 or caz:CARG_07785

2. D-mannose-6-phosphate aldose-ketose-isomerase, EC 5.3.1.8
   D-mannose-6-phosphate <=> 6-O-phosphonato-beta-D-fructofuranose  (cytosol)
   Genes: caz:CARG_01795

3. Diphosphate:Beta-D-Fructose-6-Phosphate 1-Phosphotransferase, EC 2.7.1.90
   PPi + 6-O-phosphonato-beta-D-fructofuranose <=> 1,6-di-O-phosphonato-beta-D-fructofuranose + Phosphate + H+  (cytosol)
   Genes: caz:CARG_03975

4. Protein-N(pai)-phosphohistidine:sugar N(pai)-phosphotransferase, EC 2.7.1.69
   beta-D-Mannose + Protein N-pros-phosphohistidine <=> D-mannose-6-phosphate + Protein histidine  (cytosol)
   Genes: caz:CARG_09550 or caz:CARG_09560 or caz:CARG_09555

5. Protein-N(pai)-phosphohistidine:sugar N(pai)-phosphotransferase, EC 2.7.1.69
   D-Fructose + Protein N-pros-phosphohistidine <=> D-fructose-1-phosphate + Protein histidine  (cytosol)
   Genes: mant:BHD05_06065

6. D-Fructose 1-phosphate D-glyceraldehyde-3-phosphate-lyase, EC 4.1.2.13
   D-fructose-1-phosphate <=> D-Glyceraldehyde + Glycerone-phosphate  (cytosol)
   Genes: caz:CARG_08925

7. Fructose-1-Phosphate Kinase, EC 2.7.1.56
   ATP + D-fructose-1-phosphate <=> ADP + H+ + D-fructose-1,6-bisphosphate  (cytosol)
   Genes: caz:CARG_05680

8. Protein-N(pai)-phosphohistidine:sugar N(pai)-phosphotransferase, EC 2.7.1.69
   D-Mannitol + Protein N-pros-phosphohistidine <=> 1-O-phosphonato-D-mannitol + Protein histidine  (cytosol)
   Genes: dat:HRM2_08670

9. D-Allose-6-Phosphate Aldose-Ketose-Isomerase, EC 5.3.1.-
   D-Allose 6-phosphate <=> Allulose 6-phosphate  (cytosol)
   Genes: caz:CARG_07610

10. Mannose-1-Phosphate Guanylyltransferase, EC 2.7.7.13
   GTP + D-Mannose1-phosphate => PPi + GDP-mannose  (cytosol)
   Genes: caz:CARG_01770

11. beta-D-Fructan fructohydrolase, EC 3.2.1.80
   Levan + H2O <=> D-Fructose  (cytosol)
   Genes: marf:CJ739_2575

Genes: caz:CARG_01795, caz:CARG_01790, caz:CARG_07785, caz:CARG_09550, caz:CARG_09560, caz:CARG_09555, caz:CARG_07610, caz:CARG_03975, caz:CARG_01770, mant:BHD05_06065, caz:CARG_08925, caz:CARG_05680, marf:CJ739_2575, dat:HRM2_08670